# Arabinogalactan biosynthesis - Mycobacterium - Mycobacterium intracellulare subsp. chimaera
KEGG pathway mchi00572
Organism: Mycobacterium intracellulare subsp. chimaera (Prokaryotes > Bacteria > Actinomycetota > Mycobacterium)
Genes are placed on KEGG's reference pathway by orthology. The organism may not use every step.
Class: Metabolism > Glycan biosynthesis and metabolism

Galactofuranan biosynthesis, decaprenyl phosphate + UDP-GlcNAc (+ dTDP-Rha/UDP-Galf) => GL-5 (module M00888, complete in this genome):
Step 1: Decaprenol phosphate + UDP-N-acetyl-D-glucosamine => GlcNAc-pyrophosphoryldecaprenol. UDP-N-acetyl-D-glucosamine + Decaprenol phosphate <=> UMP + GlcNAc-pyrophosphoryldecaprenol (R12075, EC 2.7.8.35). Catalysed by UDP-GlcNAc:undecaprenyl-phosphate/decaprenyl-phosphate GlcNAc-1-phosphate transferase: AN480_07790.
Step 2: GlcNAc-pyrophosphoryldecaprenol + dTDP-L-rhamnose => Rhamnosyl-N-acetyl-glucosaminyl-decaprenyl diphosphate. dTDP-L-rhamnose + GlcNAc-pyrophosphoryldecaprenol <=> dTDP + Rhamnosyl-N-acetyl-glucosaminyl-decaprenyl diphosphate (R12077, EC 2.4.1.289). Catalysed by N-acetylglucosaminyl-diphospho-decaprenol L-rhamnosyltransferase: AN480_21465.
Step 3: Rhamnosyl-N-acetyl-glucosaminyl-decaprenyl diphosphate + UDP-alpha-D-galactofuranose => Glycolipid 3. UDP-alpha-D-galactofuranose + Rhamnosyl-N-acetyl-glucosaminyl-decaprenyl diphosphate <=> UDP + Glycolipid 3 (R12078, EC 2.4.1.287). Catalysed by rhamnopyranosyl-N-acetylglucosaminyl-diphospho-decaprenol beta-1,3/1,4-galactofuranosyltransferase: AN480_01240.
Step 4: Glycolipid 3 => Glycolipid 4. UDP-alpha-D-galactofuranose + Glycolipid 3 <=> UDP + Glycolipid 4 (R12079, EC 2.4.1.287). Catalysed by rhamnopyranosyl-N-acetylglucosaminyl-diphospho-decaprenol beta-1,3/1,4-galactofuranosyltransferase: AN480_01240.
Step 5: Glycolipid 4 => Glycolipid 5. UDP-alpha-D-galactofuranose + Glycolipid 4 <=> UDP + Glycolipid 5 (R12080, EC 2.4.1.288). Catalysed by galactofuranosylgalactofuranosylrhamnosyl-N-acetylglucosaminyl-diphospho-decaprenol beta-1,5/1,6-galactofuranosyltransferase: AN480_01105.

Further reactions:
- AGP + Trehalose monomycolate => mAGP. Trehalose monomycolate + AGP <=> alpha,alpha-Trehalose + mAGP (R13278, EC 2.3.1.-). Catalysed by diacylglycerol O-acyltransferase / trehalose O-mycolyltransferase / mycolyltransferase Ag85: AN480_13940, AN480_01125, AN480_26030.

Other genes on the map:
- AN480_01205: arabinofuranosyltransferase [K13686; EC 2.4.2.46]
- AN480_01120: hypothetical protein [K13687; EC 2.4.2.-]
- AN480_18010: hypothetical protein [K16647; EC 2.4.2.47]
- AN480_01180: arabinosyltransferase [K11385; EC 2.4.2.-]
- AN480_01175: arabinosyltransferase [K11386; EC 2.4.2.-]
- AN480_25100: hypothetical protein [K16648; EC 2.4.2.-]
- AN480_01255: hypothetical protein [K22902]

Modules complete in this genome:
- Galactofuranan biosynthesis, decaprenyl phosphate + UDP-GlcNAc (+ dTDP-Rha/UDP-Galf) => GL-5 (M00888)
